Microbial metabolism in diverse environments - Rhodococcus pyridinivorans TG9 (part 1 of 3)
KEGG pathway rby01120
Organism: Rhodococcus pyridinivorans TG9 (Prokaryotes > Bacteria > Actinomycetota > Rhodococcus)
Genes are placed on KEGG's reference pathway by orthology. The organism may not use every step.
Class: Pathway map

Pentose phosphate pathway (Pentose phosphate cycle) (module M00004, complete in this genome):
Step 1: beta-D-Glucose 6-phosphate <=> D-Glucono-1,5-lactone 6-phosphate. beta-D-Glucose 6-phosphate + NADP+ <=> D-Glucono-1,5-lactone 6-phosphate + NADPH + H+ (R02736, EC 1.1.1.363, 1.1.1.49). Catalysed by glucose-6-phosphate 1-dehydrogenase: CEJ39_13290. Alternatively: beta-D-Glucose 6-phosphate + NAD+ <=> D-Glucono-1,5-lactone 6-phosphate + NADH + H+ (R10907, EC 1.1.1.363). Catalysed by glucose-6-phosphate 1-dehydrogenase: CEJ39_13290.
Step 2: D-Glucono-1,5-lactone 6-phosphate <=> 6-Phospho-D-gluconate. D-Glucono-1,5-lactone 6-phosphate + H2O <=> 6-Phospho-D-gluconate (R02035, EC 3.1.1.31). Catalysed by 6-phosphogluconolactonase: pgl (CEJ39_13280).
Step 3: 6-Phospho-D-gluconate <=> D-Ribulose 5-phosphate. 6-Phospho-D-gluconate + NADP+ <=> D-Ribulose 5-phosphate + CO2 + NADPH + H+ (R01528, EC 1.1.1.44). Catalysed by 6-phosphogluconate dehydrogenase: gnd (CEJ39_01435), CEJ39_15245. Alternatively: 6-Phospho-D-gluconate + NAD+ <=> D-Ribulose 5-phosphate + CO2 + NADH + H+ (R10221, EC 1.1.1.343). Catalysed by 6-phosphogluconate dehydrogenase: gnd, CEJ39_15245.
Step 4: D-Ribulose 5-phosphate <=> D-Xylulose 5-phosphate (R01529, EC 5.1.3.1). Catalysed by ribulose-phosphate 3-epimerase: rpe (CEJ39_13175).
Step 5: From the product of step 3: D-Ribulose 5-phosphate <=> D-Ribose 5-phosphate. D-Ribose 5-phosphate <=> D-Ribulose 5-phosphate (R01056, EC 5.3.1.6). Catalysed by ribose 5-phosphate isomerase B: CEJ39_11135.
Step 6: D-Ribose 5-phosphate + D-Xylulose 5-phosphate <=> Sedoheptulose 7-phosphate + D-Glyceraldehyde 3-phosphate. Sedoheptulose 7-phosphate + D-Glyceraldehyde 3-phosphate <=> D-Ribose 5-phosphate + D-Xylulose 5-phosphate (R01641, EC 2.2.1.1). Catalysed by transketolase: CEJ39_13300.
Step 7: Sedoheptulose 7-phosphate + D-Glyceraldehyde 3-phosphate <=> D-Erythrose 4-phosphate + D-Fructose 6-phosphate (R08575, EC 2.2.1.2). Catalysed by transaldolase: tal (CEJ39_13295).
Step 8: D-Erythrose 4-phosphate + D-Xylulose 5-phosphate <=> D-Fructose 6-phosphate + D-Glyceraldehyde 3-phosphate. D-Fructose 6-phosphate + D-Glyceraldehyde 3-phosphate <=> D-Erythrose 4-phosphate + D-Xylulose 5-phosphate (R01067, EC 2.2.1.1). Catalysed by transketolase: CEJ39_13300.
Step 9: D-Fructose 6-phosphate <=> alpha-D-Glucose 6-phosphate. alpha-D-Glucose 6-phosphate <=> D-Fructose 6-phosphate (R13199, EC 5.3.1.9). Catalysed by glucose-6-phosphate isomerase: CEJ39_22920.
Step 10: alpha-D-Glucose 6-phosphate <=> beta-D-Glucose 6-phosphate (R02739, EC 5.3.1.9). Catalysed by glucose-6-phosphate isomerase: CEJ39_22920.

Benzoate degradation, benzoate => catechol / methylbenzoate => methylcatechol (module M00551, complete in this genome):
Step 1: Benzoate <=> (1R,6S)-1,6-Dihydroxycyclohexa-2,4-diene-1-carboxylate. Benzoate + NADH + H+ + Oxygen <=> (1R,6S)-1,6-Dihydroxycyclohexa-2,4-diene-1-carboxylate + NAD+ (R05621, EC 1.14.12.10). Catalysed by benzoate/toluate 1,2-dioxygenase subunit alpha: benA (CEJ39_00965); benzoate/toluate 1,2-dioxygenase subunit beta: benB (CEJ39_00970); benzoate/toluate 1,2-dioxygenase reductase component: CEJ39_00975.
Step 2: (1R,6S)-1,6-Dihydroxycyclohexa-2,4-diene-1-carboxylate <=> Catechol. (1R,6S)-1,6-Dihydroxycyclohexa-2,4-diene-1-carboxylate + NAD+ <=> Catechol + NADH + CO2 + H+ (R00813, EC 1.3.1.25). Catalysed by dihydroxycyclohexadiene carboxylate dehydrogenase: benD (CEJ39_00980).
Step 3: New starting compound: Toluate <=> cis-1,2-Dihydroxy-4-methylcyclohexa-3,5-diene-1-carboxylate. Toluate + Oxygen + NADH + H+ <=> cis-1,2-Dihydroxy-4-methylcyclohexa-3,5-diene-1-carboxylate + NAD+ (R05290, EC 1.14.12.-). Catalysed by benzoate/toluate 1,2-dioxygenase subunit alpha: benA; benzoate/toluate 1,2-dioxygenase subunit beta: benB; benzoate/toluate 1,2-dioxygenase reductase component: CEJ39_00975.
Step 4: cis-1,2-Dihydroxy-4-methylcyclohexa-3,5-diene-1-carboxylate <=> 4-Methylcatechol. cis-1,2-Dihydroxy-4-methylcyclohexa-3,5-diene-1-carboxylate + NAD+ <=> 4-Methylcatechol + CO2 + NADH + H+ (R05292, EC 1.3.1.67). Catalysed by dihydroxycyclohexadiene carboxylate dehydrogenase: benD.
Step 5: New starting compound: o-Toluate <=> 1,2-Dihydroxy-6-methylcyclohexa-3,5-dienecarboxylate. o-Toluate + Oxygen + NADH + H+ <=> 1,2-Dihydroxy-6-methylcyclohexa-3,5-dienecarboxylate + NAD+ (R05428, EC 1.14.12.-). Catalysed by benzoate/toluate 1,2-dioxygenase subunit alpha: benA; benzoate/toluate 1,2-dioxygenase subunit beta: benB; benzoate/toluate 1,2-dioxygenase reductase component: CEJ39_00975.
Step 6: 1,2-Dihydroxy-6-methylcyclohexa-3,5-dienecarboxylate <=> 2,3-Dihydroxytoluene. 1,2-Dihydroxy-6-methylcyclohexa-3,5-dienecarboxylate + NAD+ <=> 2,3-Dihydroxytoluene + NADH + CO2 + H+ (R05314, EC 1.3.1.68). Catalysed by dihydroxycyclohexadiene carboxylate dehydrogenase: benD.
Step 7: New starting compound: m-Methylbenzoate <=> 1,6-Dihydroxy-5-methylcyclohexa-2,4-dienecarboxylate. m-Methylbenzoate + NADH + Oxygen + H+ <=> 1,6-Dihydroxy-5-methylcyclohexa-2,4-dienecarboxylate + NAD+ (R05665, EC 1.14.12.-). Catalysed by benzoate/toluate 1,2-dioxygenase subunit alpha: benA; benzoate/toluate 1,2-dioxygenase subunit beta: benB; benzoate/toluate 1,2-dioxygenase reductase component: CEJ39_00975.
Step 8: 1,6-Dihydroxy-5-methylcyclohexa-2,4-dienecarboxylate <=> 2,3-Dihydroxytoluene. 1,6-Dihydroxy-5-methylcyclohexa-2,4-dienecarboxylate + NAD+ <=> 2,3-Dihydroxytoluene + CO2 + NADH + H+ (R05309, EC 1.3.1.-). Catalysed by dihydroxycyclohexadiene carboxylate dehydrogenase: benD.

Ectoine biosynthesis, aspartate => ectoine (module M00033, complete in this genome):
Step 1: L-Aspartate <=> 4-Phospho-L-aspartate. ATP + L-Aspartate <=> ADP + 4-Phospho-L-aspartate (R00480, EC 2.7.2.4). Catalysed by aspartate kinase: CEJ39_04670.
Step 2: 4-Phospho-L-aspartate <=> L-Aspartate 4-semialdehyde. L-Aspartate 4-semialdehyde + Orthophosphate + NADP+ <=> 4-Phospho-L-aspartate + NADPH + H+ (R02291, EC 1.2.1.11). Catalysed by aspartate-semialdehyde dehydrogenase: CEJ39_04675.
Step 3: L-Aspartate 4-semialdehyde <=> L-2,4-Diaminobutanoate. L-Glutamate + L-Aspartate 4-semialdehyde <=> 2-Oxoglutarate + L-2,4-Diaminobutanoate (R06977, EC 2.6.1.76). Catalysed by diaminobutyrate-2-oxoglutarate transaminase: ectB (CEJ39_11435).
Step 4: L-2,4-Diaminobutanoate <=> N(gamma)-Acetyldiaminobutyrate. L-2,4-Diaminobutanoate + Acetyl-CoA <=> N(gamma)-Acetyldiaminobutyrate + CoA (R06978, EC 2.3.1.178). Catalysed by L-2,4-diaminobutyric acid acetyltransferase: ectA (CEJ39_11440).
Step 5: N(gamma)-Acetyldiaminobutyrate <=> Ectoine. N(gamma)-Acetyldiaminobutyrate <=> H2O + Ectoine (R06979, EC 4.2.1.108). Catalysed by L-ectoine synthase: ectC (CEJ39_11430).

Assimilatory sulfate reduction, sulfate => H2S (module M00176, complete in this genome):
Step 1: Sulfate <=> Adenylyl sulfate. ATP + Sulfate <=> Diphosphate + Adenylyl sulfate (R00529, EC 2.7.7.4). Catalysed by bifunctional enzyme CysN/CysC: cysC (CEJ39_10440); sulfate adenylyltransferase subunit 1: CEJ39_17405; sulfate adenylyltransferase subunit 2: CEJ39_10435, CEJ39_17400.
Step 2: Adenylyl sulfate <=> 3'-Phosphoadenylyl sulfate. ATP + Adenylyl sulfate <=> ADP + 3'-Phosphoadenylyl sulfate (R00509, EC 2.7.1.25). Catalysed by bifunctional enzyme CysN/CysC: cysC.
Step 3: 3'-Phosphoadenylyl sulfate <=> Sulfite. Thioredoxin + 3'-Phosphoadenylyl sulfate <=> Thioredoxin disulfide + Sulfite + Adenosine 3',5'-bisphosphate (R02021, EC 1.8.4.8). Catalysed by phosphoadenosine phosphosulfate reductase: CEJ39_17395.
Step 4: Sulfite <=> Hydrogen sulfide. Hydrogen sulfide + 3 NADP+ + 3 H2O <=> Sulfite + 3 NADPH + 3 H+ (R00858, EC 1.8.1.2). Catalysed by sulfite reductase (NADPH) flavoprotein alpha-component: CEJ39_02840, CEJ39_10145. Alternatively: Hydrogen sulfide + 6 Oxidized ferredoxin + 3 H2O <=> Sulfite + 6 Reduced ferredoxin + 6 H+ (R00859, EC 1.8.7.1). Catalysed by sulfite reductase (ferredoxin): CEJ39_17390.

Catechol ortho-cleavage, catechol => 3-oxoadipate (module M00568, complete in this genome):
Step 1: Catechol <=> cis,cis-Muconate. Catechol + Oxygen <=> cis,cis-Muconate (R00817, EC 1.13.11.1). Catalysed by catechol 1,2-dioxygenase: catA (CEJ39_00920).
Step 2: cis,cis-Muconate <=> (S)-5-Oxo-2,5-dihydrofuran-2-acetate (R06989, EC 5.5.1.1). Catalysed by muconate cycloisomerase: CEJ39_00915.
Step 3: (S)-5-Oxo-2,5-dihydrofuran-2-acetate <=> 2-Oxo-2,3-dihydrofuran-5-acetate (R06990, EC 5.3.3.4). Catalysed by muconolactone D-isomerase: catC (CEJ39_00910).
Step 4: 2-Oxo-2,3-dihydrofuran-5-acetate <=> 3-Oxoadipate. 2-Oxo-2,3-dihydrofuran-5-acetate + H2O <=> 3-Oxoadipate (R02991, EC 3.1.1.24). Catalysed by 3-oxoadipate enol-lactonase: CEJ39_08520; 3-oxoadipate enol-lactonase / 4-carboxymuconolactone decarboxylase: CEJ39_00735.

Dissimilatory nitrate reduction, nitrate => ammonia (module M00530, complete in this genome):
Step 1: Nitrate <=> Nitrite. Nitrite + Acceptor + H2O <=> Nitrate + Reduced acceptor (R00798, EC 1.7.99.-). Catalysed by nitrate reductase / nitrite oxidoreductase, alpha subunit: CEJ39_12120; nitrate reductase / nitrite oxidoreductase, beta subunit: narH (CEJ39_12125); nitrate reductase gamma subunit: narI (CEJ39_12135). Alternatively: Nitrate + Hydroquinone <=> Nitrite + Quinone + H2O (R09497, EC 1.7.5.1). Catalysed by nitrate reductase / nitrite oxidoreductase, alpha subunit: CEJ39_12120; nitrate reductase / nitrite oxidoreductase, beta subunit: narH; nitrate reductase gamma subunit: narI.
Step 2: Nitrite <=> Ammonia. Ammonia + 3 NAD+ + 2 H2O <=> Nitrite + 3 NADH + 3 H+ (R00787, EC 1.7.1.15). Catalysed by nitrite reductase (NADH) large subunit: CEJ39_18325; nitrite reductase (NADH) small subunit: nirD (CEJ39_18320).

Phosphate acetyltransferase-acetate kinase pathway, acetyl-CoA => acetate (module M00579, complete in this genome):
Step 1: Acetyl-CoA <=> Acetyl phosphate. Acetyl-CoA + Orthophosphate <=> CoA + Acetyl phosphate (R00230, EC 2.3.1.8). Catalysed by phosphate acetyltransferase: CEJ39_21045.
Step 2: Acetyl phosphate <=> Acetate. ATP + Acetate <=> ADP + Acetyl phosphate (R00315, EC 2.7.2.1). Catalysed by acetate kinase: CEJ39_21040.

Reductive pentose phosphate cycle (Calvin cycle) (module M00165, partly present):
Step 1: CO2 + D-Ribulose 1,5-bisphosphate <=> 3-Phospho-D-glycerate. Reaction R00024. No gene is listed for this step.
Step 2: 3-Phospho-D-glycerate <=> 3-Phospho-D-glyceroyl phosphate. ATP + 3-Phospho-D-glycerate <=> ADP + 3-Phospho-D-glyceroyl phosphate (R01512, EC 2.7.2.3). Catalysed by phosphoglycerate kinase: pgk (CEJ39_13230).
Step 3: 3-Phospho-D-glyceroyl phosphate <=> D-Glyceraldehyde 3-phosphate. D-Glyceraldehyde 3-phosphate + Orthophosphate + NAD+ <=> 3-Phospho-D-glyceroyl phosphate + NADH + H+ (R01061, EC 1.2.1.12, 1.2.1.59). Catalysed by glyceraldehyde 3-phosphate dehydrogenase (phosphorylating): gap (CEJ39_13225), gap (CEJ39_14285); glyceraldehyde-3-phosphate dehydrogenase (NAD(P)+) (phosphorylating): CEJ39_01370. Alternatively: D-Glyceraldehyde 3-phosphate + Orthophosphate + NADP+ <=> 3-Phospho-D-glyceroyl phosphate + NADPH + H+ (R01063, EC 1.2.1.59). Catalysed by glyceraldehyde-3-phosphate dehydrogenase (NAD(P)+) (phosphorylating): CEJ39_01370.
Step 4: D-Glyceraldehyde 3-phosphate <=> Glycerone phosphate (R01015, EC 5.3.1.1). Catalysed by triosephosphate isomerase (TIM): CEJ39_13235.
Step 5: D-Glyceraldehyde 3-phosphate + Glycerone phosphate <=> D-Fructose 1,6-bisphosphate. D-Fructose 1,6-bisphosphate <=> Glycerone phosphate + D-Glyceraldehyde 3-phosphate (R01068, EC 4.1.2.13). Catalysed by fructose-bisphosphate aldolase, class II: CEJ39_21390.
Step 6: D-Fructose 1,6-bisphosphate <=> D-Fructose 6-phosphate. D-Fructose 1,6-bisphosphate + H2O <=> D-Fructose 6-phosphate + Orthophosphate (R00762, EC 3.1.3.11). Catalysed by fructose-1,6-bisphosphatase II: glpX (CEJ39_08400).
Step 7: D-Fructose 6-phosphate + D-Glyceraldehyde 3-phosphate <=> D-Erythrose 4-phosphate + D-Xylulose 5-phosphate. Reaction R01067 (CEJ39_13300), as in step 8 of module M00004.
Step 8: D-Erythrose 4-phosphate + Glycerone phosphate <=> Sedoheptulose 1,7-bisphosphate. Sedoheptulose 1,7-bisphosphate <=> Glycerone phosphate + D-Erythrose 4-phosphate (R01829, EC 4.1.2.13). Catalysed by fructose-bisphosphate aldolase, class II: CEJ39_21390.
Step 9: From the product of step 7: D-Erythrose 4-phosphate + D-Fructose 6-phosphate <=> Sedoheptulose 7-phosphate + D-Glyceraldehyde 3-phosphate. Reaction R08575 (tal), as in step 7 of module M00004.
Step 10: From the product of step 8: Sedoheptulose 1,7-bisphosphate <=> Sedoheptulose 7-phosphate. Reaction R01845. No gene is listed for this step.
Step 11: Sedoheptulose 7-phosphate + D-Glyceraldehyde 3-phosphate <=> D-Ribose 5-phosphate + D-Xylulose 5-phosphate. Reaction R01641 (CEJ39_13300), as in step 6 of module M00004.
Step 12: D-Ribose 5-phosphate <=> D-Ribulose 5-phosphate. Reaction R01056 (CEJ39_11135), as in step 5 of module M00004.
Step 13: From the product of step 11: D-Xylulose 5-phosphate <=> D-Ribulose 5-phosphate. Reaction R01529 (rpe), as in step 4 of module M00004.
Step 14: D-Ribulose 5-phosphate <=> D-Ribulose 1,5-bisphosphate. Reaction R01523. No gene is listed for this step.

Reductive citrate cycle (Arnon-Buchanan cycle) (module M00173, partly present):
Step 1: Acetyl-CoA <=> Pyruvate. 2 Reduced ferredoxin + Acetyl-CoA + CO2 + 2 H+ <=> 2 Oxidized ferredoxin + Pyruvate + CoA (R01196, EC 1.2.7.11). Catalysed by 2-oxoglutarate/2-oxoacid ferredoxin oxidoreductase subunit alpha: CEJ39_22735; 2-oxoglutarate/2-oxoacid ferredoxin oxidoreductase subunit beta: CEJ39_22730.
Step 2: Pyruvate <=> Phosphoenolpyruvate. ATP + Pyruvate + H2O <=> AMP + Phosphoenolpyruvate + Orthophosphate (R00199, EC 2.7.9.2). Catalysed by pyruvate, water dikinase: CEJ39_15825.
Step 3: Phosphoenolpyruvate <=> Oxaloacetate. Orthophosphate + Oxaloacetate <=> H2O + Phosphoenolpyruvate + CO2 (R00345, EC 4.1.1.31). Catalysed by phosphoenolpyruvate carboxylase: CEJ39_13245.
Alternative to steps 2-3: Pyruvate <=> Oxaloacetate. ATP + Pyruvate + HCO3- <=> ADP + Orthophosphate + Oxaloacetate (R00344, EC 6.4.1.1). Catalysed by pyruvate carboxylase: CEJ39_11495.
Step 4: Oxaloacetate <=> (S)-Malate. Reaction R00342. No gene is listed for this step.
Step 5: (S)-Malate <=> Fumarate. (S)-Malate <=> Fumarate + H2O (R01082, EC 4.2.1.2). Catalysed by fumarate hydratase, class I: CEJ39_08905; fumarate hydratase, class II: aspA (CEJ39_08395).
Step 6: Fumarate <=> Succinate. Quinone + Succinate <=> Hydroquinone + Fumarate (R02164, EC 1.3.5.1). Catalysed by succinate dehydrogenase flavoprotein subunit: CEJ39_16205, CEJ39_18930; succinate dehydrogenase iron-sulfur subunit: CEJ39_16200, CEJ39_18935; succinate dehydrogenase cytochrome b subunit: sdhC (CEJ39_18920); succinate dehydrogenase membrane anchor subunit: CEJ39_18925.
Step 7: Succinate <=> Succinyl-CoA. ATP + Succinate + CoA <=> ADP + Orthophosphate + Succinyl-CoA (R00405, EC 6.2.1.5). Catalysed by succinyl-CoA synthetase alpha subunit: CEJ39_07675; succinyl-CoA synthetase beta subunit: CEJ39_07670.
Step 8: Succinyl-CoA <=> 2-Oxoglutarate. 2 Reduced ferredoxin + Succinyl-CoA + CO2 + 2 H+ <=> 2 Oxidized ferredoxin + 2-Oxoglutarate + CoA (R01197, EC 1.2.7.11, 1.2.7.3). Catalysed by 2-oxoglutarate/2-oxoacid ferredoxin oxidoreductase subunit alpha: CEJ39_22735; 2-oxoglutarate/2-oxoacid ferredoxin oxidoreductase subunit beta: CEJ39_22730.
Step 9: 2-Oxoglutarate <=> Isocitrate. Isocitrate + NADP+ <=> 2-Oxoglutarate + CO2 + NADPH + H+ (R00267, EC 1.1.1.42). Catalysed by isocitrate dehydrogenase: CEJ39_13955, CEJ39_18975.
Step 10: Isocitrate <=> cis-Aconitate. Isocitrate <=> cis-Aconitate + H2O (R01900, EC 4.2.1.3). Catalysed by aconitate hydratase: acnA (CEJ39_09750), acnA (CEJ39_13400).
Step 11: cis-Aconitate <=> Citrate. Citrate <=> cis-Aconitate + H2O (R01325, EC 4.2.1.3). Catalysed by aconitate hydratase: acnA.
Step 12: Citrate <=> (3S)-Citryl-CoA. Reaction R01322. No gene is listed for this step.
Step 13: (3S)-Citryl-CoA <=> Oxaloacetate + Acetyl-CoA. Reaction R00354. No gene is listed for this step.

Catechol meta-cleavage, catechol => acetyl-CoA / 4-methylcatechol => propanoyl-CoA (module M00569, partly present):
Step 1: Catechol <=> 2-Hydroxymuconate semialdehyde. Reaction R00816. No gene is listed for this step.
Step 2: 2-Hydroxymuconate semialdehyde <=> 2-Hydroxymuconate. 2-Hydroxymuconate semialdehyde + NAD+ + H2O <=> 2-Hydroxymuconate + NADH + H+ (R02762, EC 1.2.1.85). Catalysed by aminomuconate-semialdehyde/2-hydroxymuconate-6-semialdehyde dehydrogenase: CEJ39_23380.
Step 3: 2-Hydroxymuconate <=> gamma-Oxalocrotonate (R03966, EC 5.3.2.6). Catalysed by 4-oxalocrotonate tautomerase: CEJ39_00060, CEJ39_16015.
Step 4: gamma-Oxalocrotonate <=> 2-Hydroxy-2,4-pentadienoate. gamma-Oxalocrotonate <=> 2-Hydroxy-2,4-pentadienoate + CO2 (R02602, EC 4.1.1.77). Catalysed by 2-oxo-3-hexenedioate decarboxylase: CEJ39_00065.
Step 5: 2-Hydroxy-2,4-pentadienoate <=> 4-Hydroxy-2-oxopentanoate. 2-Hydroxy-2,4-pentadienoate + H2O <=> 4-Hydroxy-2-oxopentanoate (R02601, EC 4.2.1.80). Catalysed by 2-keto-4-pentenoate hydratase: CEJ39_00070, CEJ39_02120.
Step 6: 4-Hydroxy-2-oxopentanoate <=> Pyruvate + Acetaldehyde. Acetaldehyde + Pyruvate <=> 4-Hydroxy-2-oxopentanoate (R00750, EC 4.1.3.39). Catalysed by 4-hydroxy 2-oxovalerate aldolase: dmpG (CEJ39_02110), dmpG (CEJ39_23375).
Step 7: Acetaldehyde <=> Acetyl-CoA. Acetaldehyde + CoA + NAD+ <=> Acetyl-CoA + NADH + H+ (R00228, EC 1.2.1.10). Catalysed by acetaldehyde dehydrogenase: CEJ39_02115, CEJ39_23370.
Step 8: New starting compound: 4-Methylcatechol <=> 2-Hydroxy-5-methyl-cis,cis-muconic semialdehyde. Reaction R05295. No gene is listed for this step.
Step 9: 2-Hydroxy-5-methyl-cis,cis-muconic semialdehyde <=> 2-Hydroxy-5-methyl-cis,cis-muconate. 2-Hydroxy-5-methyl-cis,cis-muconic semialdehyde + NAD+ + H2O <=> 2-Hydroxy-5-methyl-cis,cis-muconate + NADH + H+ (R05353, EC 1.2.1.85). Catalysed by aminomuconate-semialdehyde/2-hydroxymuconate-6-semialdehyde dehydrogenase: CEJ39_23380.
Step 10: 2-Hydroxy-5-methyl-cis,cis-muconate <=> 2-Oxo-5-methyl-cis-muconate (R05389, EC 5.3.2.6). Catalysed by 4-oxalocrotonate tautomerase: CEJ39_00060, CEJ39_16015.
Step 11: 2-Oxo-5-methyl-cis-muconate <=> 2-Hydroxy-cis-hex-2,4-dienoate. 2-Oxo-5-methyl-cis-muconate <=> 2-Hydroxy-cis-hex-2,4-dienoate + CO2 (R05374, EC 4.1.1.77). Catalysed by 2-oxo-3-hexenedioate decarboxylase: CEJ39_00065.
Step 12: 2-Hydroxy-cis-hex-2,4-dienoate <=> 4-Hydroxy-2-oxohexanoic acid. Reaction R05864. No gene is listed for this step.
Step 13: 4-Hydroxy-2-oxohexanoic acid <=> Pyruvate + Propanal. Reaction R05298. No gene is listed for this step.
Step 14: Propanal <=> Propanoyl-CoA. Reaction R09097. No gene is listed for this step.

F420 biosynthesis, archaea (module M00378, partly present):
Step 1: 5-Amino-6-(1-D-ribitylamino)uracil <=> 5-Amino-5-(4-hydroxybenzyl)-6-(D-ribitylimino)-5,6-dihydrouracil. 5-Amino-6-(1-D-ribitylamino)uracil + L-Tyrosine + S-Adenosyl-L-methionine <=> 5-Amino-5-(4-hydroxybenzyl)-6-(D-ribitylimino)-5,6-dihydrouracil + Iminoglycine + L-Methionine + 5'-Deoxyadenosine (R12161, EC 2.5.1.147). Catalysed by FO synthase: fbiC (CEJ39_09030).
Step 2: 5-Amino-5-(4-hydroxybenzyl)-6-(D-ribitylimino)-5,6-dihydrouracil <=> 7,8-Didemethyl-8-hydroxy-5-deazariboflavin. 5-Amino-5-(4-hydroxybenzyl)-6-(D-ribitylimino)-5,6-dihydrouracil + S-Adenosyl-L-methionine <=> 7,8-Didemethyl-8-hydroxy-5-deazariboflavin + Ammonia + L-Methionine + 5'-Deoxyadenosine (R12162, EC 4.3.1.32). Catalysed by FO synthase: fbiC.
Step 3: New starting compound: (2S)-2-Phospholactate <=> (2S)-Lactyl-2-diphospho-5'-guanosine. (2S)-2-Phospholactate + GTP <=> (2S)-Lactyl-2-diphospho-5'-guanosine + Diphosphate (R09397, EC 2.7.7.68). Catalysed by 2-phospho-L-lactate/phosphoenolpyruvate guanylyltransferase: cofC (CEJ39_17560).
Step 4: (2S)-Lactyl-2-diphospho-5'-guanosine + 7,8-Didemethyl-8-hydroxy-5-deazariboflavin <=> Coenzyme F420-0. 7,8-Didemethyl-8-hydroxy-5-deazariboflavin + (2S)-Lactyl-2-diphospho-5'-guanosine <=> Coenzyme F420-0 + GMP (R09398, EC 2.7.8.28). Catalysed by LPPG:FO 2-phospho-L-lactate transferase: CEJ39_18575.
Step 5: Coenzyme F420-0 <=> Coenzyme F420-1. Coenzyme F420-0 + GTP + L-Glutamate <=> Coenzyme F420-1 + GDP + Orthophosphate (R09399, EC 6.3.2.31). Catalysed by dehydro coenzyme F420 reductase / coenzyme F420-0:L-glutamate ligase / coenzyme F420-1:gamma-L-glutamate ligase: CEJ39_18580.
Step 6: Coenzyme F420-1 <=> Coenzyme F420. Coenzyme F420-1 + GTP + L-Glutamate <=> Coenzyme F420 + GDP + Orthophosphate (R09400, EC 6.3.2.34). Catalysed by dehydro coenzyme F420 reductase / coenzyme F420-0:L-glutamate ligase / coenzyme F420-1:gamma-L-glutamate ligase: CEJ39_18580.

Further reactions:
Acetyl-CoA <=> Malonyl-CoA. ATP + Acetyl-CoA + HCO3- <=> ADP + Orthophosphate + Malonyl-CoA (R00742, EC 6.4.1.2). Catalysed by acetyl-CoA carboxylase biotin carboxyl carrier protein: CEJ39_18405; acetyl-CoA/propionyl-CoA/long-chain acyl-CoA carboxylase, biotin carboxylase, biotin carboxyl carrier protein: CEJ39_18715; acetyl-CoA/propionyl-CoA carboxylase carboxyl transferase subunit: CEJ39_17020.
3-Hydroxypropionyl-CoA <=> Propenoyl-CoA. 3-Hydroxypropionyl-CoA <=> Propenoyl-CoA + H2O (R03045, EC 4.2.1.17). Catalysed by enoyl-CoA hydratase: CEJ39_10405, CEJ39_17855; 3-hydroxyacyl-CoA dehydrogenase / enoyl-CoA hydratase / 3-hydroxybutyryl-CoA epimerase: CEJ39_04525.
Propenoyl-CoA <=> Propanoyl-CoA. Propanoyl-CoA + NADP+ <=> Propenoyl-CoA + NADPH + H+ (R00919, EC 1.3.1.-). Catalysed by acrylyl-CoA reductase (NADPH): CEJ39_03185.
Propanoyl-CoA <=> (S)-Methylmalonyl-CoA. ATP + Propanoyl-CoA + HCO3- <=> ADP + Orthophosphate + (S)-Methylmalonyl-CoA (R01859, EC 6.4.1.3). Catalysed by acetyl-CoA/propionyl-CoA/long-chain acyl-CoA carboxylase, biotin carboxylase, biotin carboxyl carrier protein: CEJ39_18715; acetyl-CoA/propionyl-CoA carboxylase carboxyl transferase subunit: CEJ39_17020; propionyl-CoA/long-chain acyl-CoA carboxylase carboxyl transferase subunit: CEJ39_18680; acyl-CoA carboxylase epsilon subunit: CEJ39_18685.
(S)-Methylmalonyl-CoA <=> (R)-Methylmalonyl-CoA. (R)-Methylmalonyl-CoA <=> (S)-Methylmalonyl-CoA (R02765, EC 5.1.99.1). Catalysed by methylmalonyl-CoA/ethylmalonyl-CoA epimerase: mce (CEJ39_10665).
(R)-Methylmalonyl-CoA <=> Succinyl-CoA (R00833, EC 5.4.99.2). Catalysed by methylmalonyl-CoA mutase: CEJ39_13525, CEJ39_13530.
2-Methylfumaryl-CoA <=> 3-Methylfumaryl-CoA (R09283, EC 5.4.1.3). Catalysed by 2-methylfumaryl-CoA isomerase: CEJ39_02065.
Crotonoyl-CoA <=> (S)-3-Hydroxybutanoyl-CoA. (S)-3-Hydroxybutanoyl-CoA <=> Crotonoyl-CoA + H2O (R03026, EC 4.2.1.17). Catalysed by enoyl-CoA hydratase: CEJ39_10405, CEJ39_17855; 3-hydroxyacyl-CoA dehydrogenase / enoyl-CoA hydratase / 3-hydroxybutyryl-CoA epimerase: CEJ39_04525.
(S)-3-Hydroxybutanoyl-CoA <=> Acetoacetyl-CoA. (S)-3-Hydroxybutanoyl-CoA + NAD+ <=> Acetoacetyl-CoA + NADH + H+ (R01975, EC 1.1.1.35). Catalysed by 3-hydroxyacyl-CoA dehydrogenase: CEJ39_18055; 3-hydroxyacyl-CoA dehydrogenase / enoyl-CoA hydratase / 3-hydroxybutyryl-CoA epimerase: CEJ39_04525.
Acetoacetyl-CoA <=> Acetyl-CoA. 2 Acetyl-CoA <=> CoA + Acetoacetyl-CoA (R00238, EC 2.3.1.16, 2.3.1.9). Catalysed by acetyl-CoA C-acetyltransferase: CEJ39_00745, CEJ39_02030, CEJ39_04520, CEJ39_05515, CEJ39_05575, CEJ39_05735, CEJ39_05765, CEJ39_08010, CEJ39_10175, CEJ39_10670, CEJ39_11215, CEJ39_22385; acetyl-CoA acyltransferase: CEJ39_02055.
(2S)-Ethylmalonyl-CoA <=> (2R)-Ethylmalonyl-CoA (R09979, EC 5.1.99.1). Catalysed by methylmalonyl-CoA/ethylmalonyl-CoA epimerase: mce.
L-Malyl-CoA <=> (S)-Malate. L-Malyl-CoA + H2O <=> (S)-Malate + CoA (R10612, EC 3.1.2.30). Catalysed by (3S)-malyl-CoA thioesterase: CEJ39_22715.
Oxaloacetate + Acetyl-CoA <=> Citrate. Citrate + CoA <=> Acetyl-CoA + H2O + Oxaloacetate (R00351, EC 2.3.3.1). Catalysed by citrate synthase: CEJ39_07145, CEJ39_07175.
Isocitrate <=> Oxalosuccinate. Isocitrate + NADP+ <=> Oxalosuccinate + NADPH + H+ (R01899, EC 1.1.1.42). Catalysed by isocitrate dehydrogenase: CEJ39_13955, CEJ39_18975.
Oxalosuccinate <=> 2-Oxoglutarate. Oxalosuccinate <=> 2-Oxoglutarate + CO2 (R00268, EC 1.1.1.42). Catalysed by isocitrate dehydrogenase: CEJ39_13955, CEJ39_18975.
2-Oxoglutarate <=> L-Glutamate. L-Glutamate + NADP+ + H2O <=> 2-Oxoglutarate + Ammonia + NADPH + H+ (R00248, EC 1.4.1.13, 1.4.1.3, 1.4.1.4). Catalysed by glutamate dehydrogenase (NAD(P)+): CEJ39_09760; glutamate dehydrogenase (NADP+): CEJ39_11000; glutamate synthase (NADPH) large chain: CEJ39_03275, CEJ39_10150; glutamate synthase (NADPH) small chain: gltD (CEJ39_03280).
5-Oxopentanoate <=> Glutarate. 5-Oxopentanoate + NAD+ + H2O <=> Glutarate + NADH + H+ (R02401, EC 1.2.1.20). Catalysed by succinate-semialdehyde dehydrogenase / glutarate-semialdehyde dehydrogenase: CEJ39_00265, CEJ39_03420, CEJ39_07650, CEJ39_13870.
Glutaryl-CoA <=> Crotonoyl-CoA. Glutaryl-CoA + Electron-transferring flavoprotein <=> Crotonoyl-CoA + Reduced electron-transferring flavoprotein + CO2 (R02488, EC 1.3.8.6). Catalysed by glutaryl-CoA dehydrogenase: CEJ39_00650.
L-2-Aminoadipate 6-semialdehyde <=> L-2-Aminoadipate (R13037). Catalysed by L-aminoadipate-semialdehyde dehydrogenase: CEJ39_18770.
Glycine <=> L-Serine. 5,10-Methylenetetrahydrofolate + Glycine + H2O <=> Tetrahydrofolate + L-Serine (R00945, EC 2.1.2.1). Catalysed by glycine hydroxymethyltransferase: CEJ39_08335.
D-Glycerate <=> 2-Phospho-D-glycerate. D-Glycerate + ATP <=> 2-Phospho-D-glycerate + ADP (R08572, EC 2.7.1.165). Catalysed by glycerate 2-kinase: CEJ39_09470, CEJ39_13160.
2-Phospho-D-glycerate <=> Phosphoenolpyruvate. 2-Phospho-D-glycerate <=> Phosphoenolpyruvate + H2O (R00658, EC 4.2.1.11). Catalysed by enolase 1/2/3: CEJ39_08170.
trans-Cinnamate <=> cis-3-(3-Carboxyethenyl)-3,5-cyclohexadiene-1,2-diol. trans-Cinnamate + Oxygen + NADH + H+ <=> cis-3-(3-Carboxyethenyl)-3,5-cyclohexadiene-1,2-diol + NAD+ (R06783, EC 1.14.12.19). Catalysed by 3-phenylpropionate/trans-cinnamate dioxygenase ferredoxin reductase component: CEJ39_04450, CEJ39_11120, CEJ39_16905; 3-phenylpropionate/trans-cinnamate dioxygenase ferredoxin component: CEJ39_04440.
p-Tolualdehyde <=> Toluate. p-Tolualdehyde + NADP+ + H2O <=> Toluate + NADPH + H+ (R05289, EC 1.2.1.28). Catalysed by benzaldehyde dehydrogenase (NAD): CEJ39_08620.
